A KEGG organism pathway
Organism: Lactobacillus helveticus DPC 4571 (Prokaryotes > Bacteria > Bacilli > Lactobacillus)
Genes are placed on KEGG's reference pathway by orthology. The organism may not use every step.

Reaction sequence 1:
(1) Acetyl-[acyl-carrier protein] + Malonyl-[acyl-carrier protein] => Acetoacetyl-[acp]. Acetyl-[acyl-carrier protein] + Malonyl-[acyl-carrier protein] <=> Acetoacetyl-[acp] + CO2 + Acyl-carrier protein (R04355, EC 2.3.1.179). Catalysed by 3-oxoacyl-[acyl-carrier-protein] synthase II: lhv_1928.
(2) Acetoacetyl-[acp] <=> (3R)-3-Hydroxybutanoyl-[acyl-carrier protein]. (3R)-3-Hydroxybutanoyl-[acyl-carrier protein] + NADP+ <=> Acetoacetyl-[acp] + NADPH + H+ (R04533, EC 1.1.1.100). Catalysed by 3-oxoacyl-[acyl-carrier protein] reductase: lhv_0710, lhv_1929.
(3) (3R)-3-Hydroxybutanoyl-[acyl-carrier protein] <=> But-2-enoyl-[acyl-carrier protein]. (3R)-3-Hydroxybutanoyl-[acyl-carrier protein] <=> But-2-enoyl-[acyl-carrier protein] + H2O (R04428, EC 4.2.1.59). Catalysed by 3-hydroxyacyl-[acyl-carrier-protein] dehydratase: lhv_1926, lhv_1933.
(4) But-2-enoyl-[acyl-carrier protein] <=> Butyryl-[acp]. Butyryl-[acp] + NAD+ <=> But-2-enoyl-[acyl-carrier protein] + NADH + H+ (R04429, EC 1.3.1.9). Catalysed by enoyl-[acyl-carrier protein] reductase I: lhv_1922. Alternatively: Butyryl-[acp] + NADP+ <=> But-2-enoyl-[acyl-carrier protein] + NADPH + H+ (R04430, EC 1.3.1.10). Catalysed by enoyl-[acyl-carrier protein] reductase I: lhv_1922.
(5) Butyryl-[acp] + Malonyl-[acyl-carrier protein] => 3-Oxohexanoyl-[acp]. Butyryl-[acp] + Malonyl-[acyl-carrier protein] <=> 3-Oxohexanoyl-[acp] + CO2 + Acyl-carrier protein (R04952, EC 2.3.1.179). Catalysed by 3-oxoacyl-[acyl-carrier-protein] synthase II: lhv_1928.
(6) 3-Oxohexanoyl-[acp] <=> (3R)-3-Hydroxyhexanoyl-[acyl-carrier protein]. (3R)-3-Hydroxyhexanoyl-[acyl-carrier protein] + NADP+ <=> 3-Oxohexanoyl-[acp] + NADPH + H+ (R04953, EC 1.1.1.100). Catalysed by 3-oxoacyl-[acyl-carrier protein] reductase: lhv_0710, lhv_1929.
(7) (3R)-3-Hydroxyhexanoyl-[acyl-carrier protein] <=> trans-Hex-2-enoyl-[acp]. (3R)-3-Hydroxyhexanoyl-[acyl-carrier protein] <=> trans-Hex-2-enoyl-[acp] + H2O (R04954, EC 4.2.1.59). Catalysed by 3-hydroxyacyl-[acyl-carrier-protein] dehydratase: lhv_1926, lhv_1933.
(8) trans-Hex-2-enoyl-[acp] <=> Hexanoyl-[acp]. Hexanoyl-[acp] + NAD+ <=> trans-Hex-2-enoyl-[acp] + NADH + H+ (R04955, EC 1.3.1.9). Catalysed by enoyl-[acyl-carrier protein] reductase I: lhv_1922. Alternatively: Hexanoyl-[acp] + NADP+ <=> trans-Hex-2-enoyl-[acp] + NADPH + H+ (R04956, EC 1.3.1.10). Catalysed by enoyl-[acyl-carrier protein] reductase I: lhv_1922.
(9) Hexanoyl-[acp] + Malonyl-[acyl-carrier protein] => 3-Oxooctanoyl-[acp]. Hexanoyl-[acp] + Malonyl-[acyl-carrier protein] <=> 3-Oxooctanoyl-[acp] + CO2 + Acyl-carrier protein (R04957, EC 2.3.1.179). Catalysed by 3-oxoacyl-[acyl-carrier-protein] synthase II: lhv_1928.
(10) 3-Oxooctanoyl-[acp] <=> (3R)-3-Hydroxyoctanoyl-[acyl-carrier protein]. (3R)-3-Hydroxyoctanoyl-[acyl-carrier protein] + NADP+ <=> 3-Oxooctanoyl-[acp] + NADPH + H+ (R04536, EC 1.1.1.100). Catalysed by 3-oxoacyl-[acyl-carrier protein] reductase: lhv_0710, lhv_1929.
(11) (3R)-3-Hydroxyoctanoyl-[acyl-carrier protein] <=> trans-Oct-2-enoyl-[acp]. (3R)-3-Hydroxyoctanoyl-[acyl-carrier protein] <=> trans-Oct-2-enoyl-[acp] + H2O (R04537, EC 4.2.1.59). Catalysed by 3-hydroxyacyl-[acyl-carrier-protein] dehydratase: lhv_1926, lhv_1933.
(12) trans-Oct-2-enoyl-[acp] <=> Octanoyl-[acp]. Octanoyl-[acp] + NAD+ <=> trans-Oct-2-enoyl-[acp] + NADH + H+ (R04958, EC 1.3.1.9). Catalysed by enoyl-[acyl-carrier protein] reductase I: lhv_1922. Alternatively: Octanoyl-[acp] + NADP+ <=> trans-Oct-2-enoyl-[acp] + NADPH + H+ (R04959, EC 1.3.1.10). Catalysed by enoyl-[acyl-carrier protein] reductase I: lhv_1922.
(13) Octanoyl-[acp] + Malonyl-[acyl-carrier protein] => 3-Oxodecanoyl-[acp]. Octanoyl-[acp] + Malonyl-[acyl-carrier protein] <=> 3-Oxodecanoyl-[acp] + CO2 + Acyl-carrier protein (R04960, EC 2.3.1.179). Catalysed by 3-oxoacyl-[acyl-carrier-protein] synthase II: lhv_1928.
(14) 3-Oxodecanoyl-[acp] <=> (3R)-3-Hydroxydecanoyl-[acyl-carrier protein]. (3R)-3-Hydroxydecanoyl-[acyl-carrier protein] + NADP+ <=> 3-Oxodecanoyl-[acp] + NADPH (R04534, EC 1.1.1.100). Catalysed by 3-oxoacyl-[acyl-carrier protein] reductase: lhv_0710, lhv_1929.
(15) (3R)-3-Hydroxydecanoyl-[acyl-carrier protein] <=> trans-Dec-2-enoyl-[acp]. (3R)-3-Hydroxydecanoyl-[acyl-carrier protein] <=> trans-Dec-2-enoyl-[acp] + H2O (R04535, EC 4.2.1.59). Catalysed by 3-hydroxyacyl-[acyl-carrier-protein] dehydratase: lhv_1926, lhv_1933.
(16) trans-Dec-2-enoyl-[acp] <=> Decanoyl-[acp]. Decanoyl-[acp] + NAD+ <=> trans-Dec-2-enoyl-[acp] + NADH + H+ (R04961, EC 1.3.1.9). Catalysed by enoyl-[acyl-carrier protein] reductase I: lhv_1922. Alternatively: Decanoyl-[acp] + NADP+ <=> trans-Dec-2-enoyl-[acp] + NADPH + H+ (R04962, EC 1.3.1.10). Catalysed by enoyl-[acyl-carrier protein] reductase I: lhv_1922.
(17) Decanoyl-[acp] + Malonyl-[acyl-carrier protein] => 3-Oxododecanoyl-[acp]. Decanoyl-[acp] + Malonyl-[acyl-carrier protein] <=> 3-Oxododecanoyl-[acp] + CO2 + Acyl-carrier protein (R04963, EC 2.3.1.179). Catalysed by 3-oxoacyl-[acyl-carrier-protein] synthase II: lhv_1928.
(18) 3-Oxododecanoyl-[acp] <=> (3R)-3-Hydroxydodecanoyl-[acyl-carrier protein]. (3R)-3-Hydroxydodecanoyl-[acyl-carrier protein] + NADP+ <=> 3-Oxododecanoyl-[acp] + NADPH + H+ (R04964, EC 1.1.1.100). Catalysed by 3-oxoacyl-[acyl-carrier protein] reductase: lhv_0710, lhv_1929.
(19) (3R)-3-Hydroxydodecanoyl-[acyl-carrier protein] <=> trans-Dodec-2-enoyl-[acp]. (3R)-3-Hydroxydodecanoyl-[acyl-carrier protein] <=> trans-Dodec-2-enoyl-[acp] + H2O (R04965, EC 4.2.1.59). Catalysed by 3-hydroxyacyl-[acyl-carrier-protein] dehydratase: lhv_1926, lhv_1933.
(20) trans-Dodec-2-enoyl-[acp] <=> Dodecanoyl-[acyl-carrier protein]. Dodecanoyl-[acyl-carrier protein] + NAD+ <=> trans-Dodec-2-enoyl-[acp] + NADH + H+ (R04724, EC 1.3.1.9). Catalysed by enoyl-[acyl-carrier protein] reductase I: lhv_1922. Alternatively: Dodecanoyl-[acyl-carrier protein] + NADP+ <=> trans-Dodec-2-enoyl-[acp] + NADPH + H+ (R04725, EC 1.3.1.10). Catalysed by enoyl-[acyl-carrier protein] reductase I: lhv_1922.
(21) Dodecanoyl-[acyl-carrier protein] + Malonyl-[acyl-carrier protein] => 3-Oxotetradecanoyl-[acp]. Dodecanoyl-[acyl-carrier protein] + Malonyl-[acyl-carrier protein] <=> 3-Oxotetradecanoyl-[acp] + CO2 + Acyl-carrier protein (R04726, EC 2.3.1.179). Catalysed by 3-oxoacyl-[acyl-carrier-protein] synthase II: lhv_1928.
(22) 3-Oxotetradecanoyl-[acp] <=> (3R)-3-Hydroxytetradecanoyl-[acyl-carrier protein]. (3R)-3-Hydroxytetradecanoyl-[acyl-carrier protein] + NADP+ <=> 3-Oxotetradecanoyl-[acp] + NADPH + H+ (R04566, EC 1.1.1.100). Catalysed by 3-oxoacyl-[acyl-carrier protein] reductase: lhv_0710, lhv_1929.
(23) (3R)-3-Hydroxytetradecanoyl-[acyl-carrier protein] <=> trans-Tetradec-2-enoyl-[acp]. (3R)-3-Hydroxytetradecanoyl-[acyl-carrier protein] <=> trans-Tetradec-2-enoyl-[acp] + H2O (R04568, EC 4.2.1.59). Catalysed by 3-hydroxyacyl-[acyl-carrier-protein] dehydratase: lhv_1926, lhv_1933.
(24) trans-Tetradec-2-enoyl-[acp] <=> Tetradecanoyl-[acp]. Tetradecanoyl-[acp] + NAD+ <=> trans-Tetradec-2-enoyl-[acp] + NADH + H+ (R04966, EC 1.3.1.9). Catalysed by enoyl-[acyl-carrier protein] reductase I: lhv_1922. Alternatively: Tetradecanoyl-[acp] + NADP+ <=> trans-Tetradec-2-enoyl-[acp] + NADPH + H+ (R04967, EC 1.3.1.10). Catalysed by enoyl-[acyl-carrier protein] reductase I: lhv_1922.
(25) Tetradecanoyl-[acp] + Malonyl-[acyl-carrier protein] => 3-Oxohexadecanoyl-[acp]. Tetradecanoyl-[acp] + Malonyl-[acyl-carrier protein] <=> 3-Oxohexadecanoyl-[acp] + CO2 + Acyl-carrier protein (R04968, EC 2.3.1.179). Catalysed by 3-oxoacyl-[acyl-carrier-protein] synthase II: lhv_1928.
(26) 3-Oxohexadecanoyl-[acp] <=> (3R)-3-Hydroxypalmitoyl-[acyl-carrier protein]. (3R)-3-Hydroxypalmitoyl-[acyl-carrier protein] + NADP+ <=> 3-Oxohexadecanoyl-[acp] + NADPH + H+ (R04543, EC 1.1.1.100). Catalysed by 3-oxoacyl-[acyl-carrier protein] reductase: lhv_0710, lhv_1929.
(27) (3R)-3-Hydroxypalmitoyl-[acyl-carrier protein] <=> trans-Hexadec-2-enoyl-[acp]. (3R)-3-Hydroxypalmitoyl-[acyl-carrier protein] <=> trans-Hexadec-2-enoyl-[acp] + H2O (R04544, EC 4.2.1.59). Catalysed by 3-hydroxyacyl-[acyl-carrier-protein] dehydratase: lhv_1926, lhv_1933.
(28) trans-Hexadec-2-enoyl-[acp] <=> Hexadecanoyl-[acp]. Hexadecanoyl-[acp] + NAD+ <=> trans-Hexadec-2-enoyl-[acp] + NADH + H+ (R04969, EC 1.3.1.9). Catalysed by enoyl-[acyl-carrier protein] reductase I: lhv_1922. Alternatively: Hexadecanoyl-[acp] + NADP+ <=> trans-Hexadec-2-enoyl-[acp] + NADPH + H+ (R04970, EC 1.3.1.10). Catalysed by enoyl-[acyl-carrier protein] reductase I: lhv_1922.

Reaction sequence 2 (genes listed for only part of it):
(1) Acetyl-CoA <=> Malonyl-CoA. ATP + Acetyl-CoA + HCO3- <=> ADP + Orthophosphate + Malonyl-CoA (R00742, EC 6.4.1.2). Catalysed by acetyl-CoA carboxylase, biotin carboxylase subunit: lhv_1925; acetyl-CoA carboxylase carboxyl transferase subunit alpha: lhv_1923; acetyl-CoA carboxylase carboxyl transferase subunit beta: lhv_1924; acetyl-CoA carboxylase biotin carboxyl carrier protein: lhv_1927.
(2) Malonyl-CoA => Malonyl-[acyl-carrier protein]. Malonyl-CoA + Acyl-carrier protein <=> CoA + Malonyl-[acyl-carrier protein] (R01626, EC 2.3.1.39). Catalysed by [acyl-carrier-protein] S-malonyltransferase: lhv_1930.
(3) From the substrate of step 1: Acetyl-CoA => Acetyl-[acyl-carrier protein]. Reaction R01624. No gene is listed for this step.
(4) Acetyl-[acyl-carrier protein] + Malonyl-[acyl-carrier protein] => Acetoacetyl-[acp]. Reaction R04355 (lhv_1928), as in step 1 of reaction sequence 1.
  Alternative to steps 3-4: Acetyl-CoA + Malonyl-[acyl-carrier protein] => Acetoacetyl-[acp]. Acetyl-CoA + Malonyl-[acyl-carrier protein] <=> Acetoacetyl-[acp] + CoA + CO2 (R10707, EC 2.3.1.180). Catalysed by 3-oxoacyl-[acyl-carrier-protein] synthase III: lhv_1932.

Further reactions:
  Acyl-[acyl-carrier protein] + Malonyl-[acyl-carrier protein] => 3-Oxoacyl-[acyl-carrier protein]. Acyl-[acyl-carrier protein] + Malonyl-[acyl-carrier protein] <=> 3-Oxoacyl-[acyl-carrier protein] + CO2 + Acyl-carrier protein (R02768, EC 2.3.1.179). Catalysed by 3-oxoacyl-[acyl-carrier-protein] synthase II: lhv_1928.
  3-Oxoacyl-[acyl-carrier protein] <=> (3R)-3-Hydroxyacyl-[acyl-carrier protein]. (3R)-3-Hydroxyacyl-[acyl-carrier protein] + NADP+ <=> 3-Oxoacyl-[acyl-carrier protein] + NADPH + H+ (R02767, EC 1.1.1.100). Catalysed by 3-oxoacyl-[acyl-carrier protein] reductase: lhv_0710, lhv_1929.
  (3R)-3-Hydroxyacyl-[acyl-carrier protein] <=> trans-2,3-Dehydroacyl-[acyl-carrier protein]. (3R)-3-Hydroxyacyl-[acyl-carrier protein] <=> trans-2,3-Dehydroacyl-[acyl-carrier protein] + H2O (R10208, EC 4.2.1.59). Catalysed by 3-hydroxyacyl-[acyl-carrier-protein] dehydratase: lhv_1926, lhv_1933.
  trans-2,3-Dehydroacyl-[acyl-carrier protein] <=> Acyl-[acyl-carrier protein]. Acyl-[acyl-carrier protein] + NAD+ <=> trans-2,3-Dehydroacyl-[acyl-carrier protein] + NADH + H+ (R01403, EC 1.3.1.9). Catalysed by enoyl-[acyl-carrier protein] reductase I: lhv_1922.
  trans-2,3-Dehydroacyl-[acyl-carrier protein] <=> Acyl-[acyl-carrier protein]. Acyl-[acyl-carrier protein] + NADP+ <=> trans-2,3-Dehydroacyl-[acyl-carrier protein] + NADPH + H+ (R01404, EC 1.3.1.10). Catalysed by enoyl-[acyl-carrier protein] reductase I: lhv_1922.
  Hexadecanoyl-[acp] + Malonyl-[acyl-carrier protein] => 3-Oxostearoyl-[acp]. Hexadecanoyl-[acp] + Malonyl-[acyl-carrier protein] <=> 3-Oxostearoyl-[acp] + Acyl-carrier protein + CO2 (R07762, EC 2.3.1.179). Catalysed by 3-oxoacyl-[acyl-carrier-protein] synthase II: lhv_1928.
  3-Oxostearoyl-[acp] <=> (3R)-3-Hydroxyoctadecanoyl-[acyl-carrier protein]. 3-Oxostearoyl-[acp] + NADPH + H+ <=> (3R)-3-Hydroxyoctadecanoyl-[acyl-carrier protein] + NADP+ (R07763, EC 1.1.1.100). Catalysed by 3-oxoacyl-[acyl-carrier protein] reductase: lhv_0710, lhv_1929.
  (3R)-3-Hydroxyoctadecanoyl-[acyl-carrier protein] <=> (2E)-Octadecenoyl-[acp]. (3R)-3-Hydroxyoctadecanoyl-[acyl-carrier protein] <=> (2E)-Octadecenoyl-[acp] + H2O (R07764, EC 2.3.1.-, 4.2.1.-). Catalysed by 3-hydroxyacyl-[acyl-carrier-protein] dehydratase: lhv_1926, lhv_1933.
  (2E)-Octadecenoyl-[acp] <=> Octadecanoyl-[acyl-carrier protein]. (2E)-Octadecenoyl-[acp] + NADH + H+ <=> Octadecanoyl-[acyl-carrier protein] + NAD+ (R07765, EC 1.3.1.9). Catalysed by enoyl-[acyl-carrier protein] reductase I: lhv_1922.

Other genes on the map:
  lhv_1392: Carrier protein ACP [K02078]
  lhv_1931: Acyl carrier [K02078]

This pathway is Fatty acid biosynthesis - Lactobacillus helveticus DPC 4571.
KEGG pathway lhe00061
Class: Metabolism > Lipid metabolism

Modules complete in this genome:
  Fatty acid biosynthesis, initiation (M00082)
  Fatty acid biosynthesis, elongation (M00083)
